AGORA2 Actinobacillus pleuropneumoniae serovar 2 str S1536: Drug metabolism
Organism: Actinobacillus pleuropneumoniae serovar 2 str S1536
5 reactions and 3 genes.

1. Chloramphenicol Microbiota nitroreduction
   Chloramphenicol + proton + Nicotinamide adenine dinucleotide phosphate - reduced ⇌ Water + Nicotinamide adenine dinucleotide phosphate + Nitrosochloramphenicol  (cytosol)
   Genes: 871925.3.1201.peg or 871925.3.577.peg

2. Clonazepam Microbiota nitroreduction
   Clonazepam + 3 proton + 3 Nicotinamide adenine dinucleotide phosphate - reduced ⇌ 7-Aminoclonazepam + 2 Water + 3 Nicotinamide adenine dinucleotide phosphate  (cytosol)
   Genes: 871925.3.1201.peg or 871925.3.577.peg

3. Cytosine Deaminase (5-Fluorocytosine)
   5-Fluorocytosine + Water + proton → 5-Fluorouracil + Ammonium  (cytosol)
   Genes: 871925.3.158.peg

4. Nitrazepam Microbiota nitroreduction
   3 proton + 3 Nicotinamide adenine dinucleotide phosphate - reduced + Nitrazepam, Benzalin, Neozepam ⇌ 7-Amino Nitrozepam + 2 Water + 3 Nicotinamide adenine dinucleotide phosphate  (cytosol)
   Genes: 871925.3.1201.peg or 871925.3.577.peg

5. NAD(P) transhydrogenase, periplasmatic, EC 1.6.1.1
   2 proton [periplasm] + Nicotinamide adenine dinucleotide - reduced [cytosol] + Nicotinamide adenine dinucleotide phosphate [cytosol] → 2 proton [cytosol] + Nicotinamide adenine dinucleotide [cytosol] + Nicotinamide adenine dinucleotide phosphate - reduced [cytosol]

Genes: 871925.3.1201.peg, 871925.3.577.peg, 871925.3.158.peg